One subsystem of EMBL GEMs Arsenophonus endosymbiont str Hangzhou of Nilaparvata lugens, a genome-scale metabolic model of Arsenophonus endosymbiont str Hangzhou of Nilaparvata lugens: 162 reactions and 17 genes.
The model file names no subsystems; reactions are grouped by the subsystem or pathway that their identifiers have in BiGG, VMH, KEGG or MetaCyc, so a group may be only a fragment of its pathway.

reaction | equation | compartment | EC | gene rule | PMID
Acyl-(acyl carrier protein):phosphate acyltransferase (C12:0) | Dodecanoyl-ACP (n-C12:0ACP) + H+ + Phosphate -> Acyl carrier protein + Dodecanoly-phosphate (n-C12:0) | cytosol | - | - | -
Acyl-phosphate:glycerol-3-phosphate acyltransferase (C12:0) | Dodecanoly-phosphate (n-C12:0) + Glycerol 3-phosphate -> 1-dodecanoyl-sn-glycerol 3-phosphate + H+ + Phosphate | cytosol | - | WP_032114515.1 | -
1-tetradecanoyl-sn-glycerol 3-phosphate O-acyltransferase (n-C12:0) | 1-dodecanoyl-sn-glycerol 3-phosphate + Dodecanoyl-ACP (n-C12:0ACP) -> Acyl carrier protein + 1,2-didodecanoyl-sn-glycerol 3-phosphate | cytosol | 2.3.1.51 | WP_032114531.1 | -
CDP-diacylglycerol synthetase (n-C12:0) | CTP + H+ + 1,2-didodecanoyl-sn-glycerol 3-phosphate -> CDP-1,2-didodecanoylglycerol + Diphosphate | cytosol | 2.7.7.41 | WP_081932902.1 | -
CDP-Diacylglycerol pyrophostatase (n-C12:0) | CDP-1,2-didodecanoylglycerol + H2O -> CMP + 2 H+ + 1,2-didodecanoyl-sn-glycerol 3-phosphate | cytosol | 3.6.1.26 | WP_081932871.1 | -
Phosphatidate phosphatase (n-C12:0) | H2O + 1,2-didodecanoyl-sn-glycerol 3-phosphate -> 1,2-Diacyl-sn-glycerol (didodecanoyl, n-C12:0) + Phosphate | cytosol | - | - | -
Diacylglycerol kinase (n-C12:0) | 1,2-Diacyl-sn-glycerol (didodecanoyl, n-C12:0) + ATP -> ADP + H+ + 1,2-didodecanoyl-sn-glycerol 3-phosphate | cytosol | - | WP_032116447.1 | -
Phosphatidylglycerol synthase (n-C12:0) | CDP-1,2-didodecanoylglycerol + Glycerol 3-phosphate -> CMP + H+ + Phosphatidylglycerophosphate (didodecanoyl, n-C12:0) | cytosol | 2.7.8.5 | WP_032114853.1 | -
Phosphatidylglycerol phosphate phosphatase (n-C14:0) | H2O + Phosphatidylglycerophosphate (didodecanoyl, n-C12:0) -> Phosphatidylglycerol (didodecanoyl, n-C12:0) + Phosphate | cytosol | 3.1.3.27 | WP_032115110.1 | -
Phosphatidylserine syntase (n-C12:0) | CDP-1,2-didodecanoylglycerol + L-Serine -> CMP + H+ + Phosphatidylserine (didodecanoyl, n-C12:0) | cytosol | 2.7.8.8 | WP_032116203.1 | -
Phosphatidylserine decarboxylase (n-C12:0) | H+ + Phosphatidylserine (didodecanoyl, n-C12:0) -> CO2 + Phosphatidylethanolamine (didodecanoyl, n-C12:0) | cytosol | 4.1.1.65 | WP_072012844.1 | -
Acylphosphatase (C12:0) | Dodecanoly-phosphate (n-C12:0) + H2O -> Dodecanoate (n-C12:0) + 2 H+ + Phosphate | cytosol | - | WP_032116695.1 | -
Acyl-(acyl carrier protein):phosphate acyltransferase (C14:0) | H+ + Myristoyl-ACP (n-C14:0ACP) + Phosphate -> Acyl carrier protein + Tetradecanoyl-phosphate (n-C14:0) | cytosol | - | - | -
Acyl-phosphate:glycerol-3-phosphate acyltransferase (C14:0) | Glycerol 3-phosphate + Tetradecanoyl-phosphate (n-C14:0) -> 1-tetradecanoyl-sn-glycerol 3-phosphate + H+ + Phosphate | cytosol | - | WP_032114515.1 | -
1-tetradecanoyl-sn-glycerol 3-phosphate O-acyltransferase (n-C14:0) | 1-tetradecanoyl-sn-glycerol 3-phosphate + Myristoyl-ACP (n-C14:0ACP) -> Acyl carrier protein + 1,2-ditetradecanoyl-sn-glycerol 3-phosphate | cytosol | 2.3.1.51 | WP_032114531.1 | -
CDP-diacylglycerol synthetase (n-C14:0) | CTP + H+ + 1,2-ditetradecanoyl-sn-glycerol 3-phosphate -> CDP-1,2-ditetradecanoylglycerol + Diphosphate | cytosol | 2.7.7.41 | WP_081932902.1 | -
CDP-Diacylglycerol pyrophostatase (n-C14:0) | CDP-1,2-ditetradecanoylglycerol + H2O -> CMP + 2 H+ + 1,2-ditetradecanoyl-sn-glycerol 3-phosphate | cytosol | 3.6.1.26 | WP_081932871.1 | -
Phosphatidate phosphatase (n-C14:0) | H2O + 1,2-ditetradecanoyl-sn-glycerol 3-phosphate -> 1,2-Diacyl-sn-glycerol (ditetradecanoyl, n-C14:0) + Phosphate | cytosol | - | - | -
Diacylglycerol kinase (n-C14:0) | 1,2-Diacyl-sn-glycerol (ditetradecanoyl, n-C14:0) + ATP -> ADP + H+ + 1,2-ditetradecanoyl-sn-glycerol 3-phosphate | cytosol | - | WP_032116447.1 | -
Phosphatidylglycerol synthase (n-C14:0) | CDP-1,2-ditetradecanoylglycerol + Glycerol 3-phosphate -> CMP + H+ + Phosphatidylglycerophosphate (ditetradecanoyl, n-C14:0) | cytosol | - | WP_032114853.1 | -
Phosphatidylglycerol phosphate phosphatase (n-C14:0) | H2O + Phosphatidylglycerophosphate (ditetradecanoyl, n-C14:0) -> Phosphatidylglycerol (ditetradecanoyl, n-C14:0) + Phosphate | cytosol | - | WP_032115110.1 | -
Phosphatidylserine syntase (n-C14:0) | CDP-1,2-ditetradecanoylglycerol + L-Serine -> CMP + H+ + Phosphatidylserine (ditetradecanoyl, n-C14:0) | cytosol | - | WP_032116203.1 | -
Phosphatidylserine decarboxylase (n-C14:0) | H+ + Phosphatidylserine (ditetradecanoyl, n-C14:0) -> CO2 + Phosphatidylethanolamine (ditetradecanoyl, n-C14:0) | cytosol | - | WP_072012844.1 | -
Acylphosphatase (C14:0) | H2O + Tetradecanoyl-phosphate (n-C14:0) -> 2 H+ + Phosphate + Tetradecanoate (n-C14:0) | cytosol | - | WP_032116695.1 | -
Acyl-(acyl carrier protein):phosphate acyltransferase (C14:1) | H+ + Phosphate + Cis-tetradec-7-enoyl-[acyl-carrier protein] (n-C14:1) -> Acyl carrier protein + Tetradecanoyl-phosphate (n-C14:1) | cytosol | - | - | -
Acyl-phosphate:glycerol-3-phosphate acyltransferase (C14:1) | Glycerol 3-phosphate + Tetradecanoyl-phosphate (n-C14:1) -> 1-tetradec-7-enoyl-sn-glycerol 3-phosphate + H+ + Phosphate | cytosol | - | WP_032114515.1 | -
1-tetradec-7-enoyl-sn-glycerol 3-phosphate O-acyltransferase (n-C14:1) | 1-tetradec-7-enoyl-sn-glycerol 3-phosphate + Cis-tetradec-7-enoyl-[acyl-carrier protein] (n-C14:1) -> Acyl carrier protein + 1,2-ditetradec-7-enoyl-sn-glycerol 3-phosphate | cytosol | 2.3.1.51 | WP_032114531.1 | -
CDP-diacylglycerol synthetase (n-C14:1) | CTP + H+ + 1,2-ditetradec-7-enoyl-sn-glycerol 3-phosphate -> CDP-1,2-ditetradec-7-enoylglycerol + Diphosphate | cytosol | 2.7.7.41 | WP_081932902.1 | -
CDP-Diacylglycerol pyrophostatase (n-C14:1) | CDP-1,2-ditetradec-7-enoylglycerol + H2O -> CMP + 2 H+ + 1,2-ditetradec-7-enoyl-sn-glycerol 3-phosphate | cytosol | 3.6.1.26 | WP_081932871.1 | -
Phosphatidate phosphatase (n-C14:1) | H2O + 1,2-ditetradec-7-enoyl-sn-glycerol 3-phosphate -> 1,2-Diacyl-sn-glycerol (ditetradec-7-enoyl, n-C14:1) + Phosphate | cytosol | - | - | -
Diacylglycerol kinase (n-C14:1) | 1,2-Diacyl-sn-glycerol (ditetradec-7-enoyl, n-C14:1) + ATP -> ADP + H+ + 1,2-ditetradec-7-enoyl-sn-glycerol 3-phosphate | cytosol | - | WP_032116447.1 | -
Phosphatidylglycerol synthase (n-C14:1) | CDP-1,2-ditetradec-7-enoylglycerol + Glycerol 3-phosphate -> CMP + H+ + Phosphatidylglycerophosphate (ditetradec-7-enoyl, n-C14:1) | cytosol | - | WP_032114853.1 | -
Phosphatidylglycerol phosphate phosphatase (n-C14:1) | H2O + Phosphatidylglycerophosphate (ditetradec-7-enoyl, n-C14:1) -> Phosphatidylglycerol (ditetradec-7-enoyl, n-C14:1) + Phosphate | cytosol | - | WP_032115110.1 | -
Phosphatidylserine syntase (n-C14:1) | CDP-1,2-ditetradec-7-enoylglycerol + L-Serine -> CMP + H+ + Phosphatidylserine (ditetradec-7-enoyl, n-C14:1) | cytosol | - | WP_032116203.1 | -
Phosphatidylserine decarboxylase (n-C14:1) | H+ + Phosphatidylserine (ditetradec-7-enoyl, n-C14:1) -> CO2 + Phosphatidylethanolamine (ditetradec-7-enoyl, n-C14:1) | cytosol | - | WP_072012844.1 | -
Acylphosphatase (C14:1) | H2O + Tetradecanoyl-phosphate (n-C14:1) -> 2 H+ + Phosphate + Tetradecenoate (n-C14:1) | cytosol | - | WP_032116695.1 | -
Acyl-(acyl carrier protein):phosphate acyltransferase (C16:0) | H+ + Palmitoyl-ACP (n-C16:0ACP) + Phosphate -> Acyl carrier protein + Hexadecanoyl-phosphate (n-C16:0) | cytosol | - | - | -
Acyl-phosphate:glycerol-3-phosphate acyltransferase (C16:0) | Glycerol 3-phosphate + Hexadecanoyl-phosphate (n-C16:0) -> 1-hexadecanoyl-sn-glycerol 3-phosphate + H+ + Phosphate | cytosol | - | WP_032114515.1 | -
1-hexadecanoyl-sn-glycerol 3-phosphate O-acyltransferase (n-C16:0) | 1-hexadecanoyl-sn-glycerol 3-phosphate + Palmitoyl-ACP (n-C16:0ACP) -> Acyl carrier protein + 1,2-dihexadecanoyl-sn-glycerol 3-phosphate | cytosol | 2.3.1.51 | WP_032114531.1 | -
CDP-diacylglycerol synthetase (n-C16:0) | CTP + H+ + 1,2-dihexadecanoyl-sn-glycerol 3-phosphate -> CDP-1,2-dihexadecanoylglycerol + Diphosphate | cytosol | 2.7.7.41 | WP_081932902.1 | -
CDP-Diacylglycerol pyrophostatase (n-C16:0) | CDP-1,2-dihexadecanoylglycerol + H2O -> CMP + 2 H+ + 1,2-dihexadecanoyl-sn-glycerol 3-phosphate | cytosol | 3.6.1.26 | WP_032116253.1 or WP_081932871.1 | -
CDPPT160 | CDP-1,2-dihexadecanoylglycerol + Myo-Inositol -> CMP + H+ + Phosphatidyl 1D myo inositol | cytosol | - | - | -
Phosphatidylglycerol synthase (n-C16:0) | CDP-1,2-dihexadecanoylglycerol + Glycerol 3-phosphate -> CMP + H+ + Phosphatidylglycerophosphate (dihexadecanoyl, n-C16:0) | cytosol | 2.7.8.5 | WP_032114853.1 | -
Phosphatidylglycerol phosphate phosphatase (n-C16:0) | H2O + Phosphatidylglycerophosphate (dihexadecanoyl, n-C16:0) -> Phosphatidylglycerol (dihexadecanoyl, n-C16:0) + Phosphate | cytosol | 3.1.3.27 | WP_032115110.1 | -
Phosphatidylserine syntase (n-C16:0) | CDP-1,2-dihexadecanoylglycerol + L-Serine -> CMP + H+ + Phosphatidylserine (dihexadecanoyl, n-C16:0) | cytosol | 2.7.8.8 | WP_032116203.1 | -
Phosphatidylserine decarboxylase (n-C16:0) | H+ + Phosphatidylserine (dihexadecanoyl, n-C16:0) -> CO2 + Phosphatidylethanolamine (dihexadecanoyl, n-C16:0) | cytosol | 4.1.1.65 | WP_072012844.1 | -
Acylphosphatase (C16:0) | H2O + Hexadecanoyl-phosphate (n-C16:0) -> 2 H+ + Hexadecanoate (n-C16:0) + Phosphate | cytosol | - | WP_032116695.1 | -
Acyl-(acyl carrier protein):phosphate acyltransferase (C16:1) | H+ + Cis-hexadec-9-enoyl-[acyl-carrier protein] (n-C16:1) + Phosphate -> Acyl carrier protein + Hexadecanoyl-phosphate (n-C16:1) | cytosol | - | - | -
Acyl-phosphate:glycerol-3-phosphate acyltransferase (C16:1) | Glycerol 3-phosphate + Hexadecanoyl-phosphate (n-C16:1) -> 1-hexadec-9-enoyl-sn-glycerol 3-phosphate + H+ + Phosphate | cytosol | - | WP_032114515.1 | -
1-hexadec-7-enoyl-sn-glycerol 3-phosphate O-acyltransferase (n-C16:1) | 1-hexadec-9-enoyl-sn-glycerol 3-phosphate + Cis-hexadec-9-enoyl-[acyl-carrier protein] (n-C16:1) -> Acyl carrier protein + 1,2-dihexadec-9-enoyl-sn-glycerol 3-phosphate | cytosol | 2.3.1.51 | WP_032114531.1 | -
CDP-diacylglycerol synthetase (n-C16:1) | CTP + H+ + 1,2-dihexadec-9-enoyl-sn-glycerol 3-phosphate -> CDP-1,2-dihexadec-9-enoylglycerol + Diphosphate | cytosol | 2.7.7.41 | WP_081932902.1 | -
CDP-Diacylglycerol pyrophostatase (n-C16:1) | CDP-1,2-dihexadec-9-enoylglycerol + H2O -> CMP + 2 H+ + 1,2-dihexadec-9-enoyl-sn-glycerol 3-phosphate | cytosol | 3.6.1.26 | WP_081932871.1 | -
Phosphatidylglycerol synthase (n-C16:1) | CDP-1,2-dihexadec-9-enoylglycerol + Glycerol 3-phosphate -> CMP + H+ + Phosphatidylglycerophosphate (dihexadec-9-enoyl, n-C16:1) | cytosol | 2.7.8.5 | WP_032114853.1 | -
Phosphatidylglycerol phosphate phosphatase (n-C16:1) | H2O + Phosphatidylglycerophosphate (dihexadec-9-enoyl, n-C16:1) -> Phosphatidylglycerol (dihexadec-9-enoyl, n-C16:1) + Phosphate | cytosol | 3.1.3.27 | WP_032115110.1 | -
Phosphatidylserine syntase (n-C16:1) | CDP-1,2-dihexadec-9-enoylglycerol + L-Serine -> CMP + H+ + Phosphatidylserine (dihexadec-9-enoyl, n-C16:1) | cytosol | 2.7.8.8 | WP_032116203.1 | -
Phosphatidylserine decarboxylase (n-C16:1) | H+ + Phosphatidylserine (dihexadec-9-enoyl, n-C16:1) -> CO2 + Phosphatidylethanolamine (dihexadec-9enoyl, n-C16:1) | cytosol | 4.1.1.65 | WP_072012844.1 | -
Acylphosphatase (C16:1) | H2O + Hexadecanoyl-phosphate (n-C16:1) -> 2 H+ + Hexadecenoate (n-C16:1) + Phosphate | cytosol | - | WP_032116695.1 | -
Acyl-(acyl carrier protein):phosphate acyltransferase (C18:0) | H+ + Octadecanoyl-ACP (n-C18:0ACP) + Phosphate -> Acyl carrier protein + Octadecanoyl-phosphate (n-C18:0) | cytosol | - | - | -
Acyl-phosphate:glycerol-3-phosphate acyltransferase (C18:0) | Glycerol 3-phosphate + Octadecanoyl-phosphate (n-C18:0) -> 1-octadecanoyl-sn-glycerol 3-phosphate + H+ + Phosphate | cytosol | - | WP_032114515.1 | -
1-octadecanoyl-sn-glycerol 3-phosphate O-acyltransferase (n-C18:0) | 1-octadecanoyl-sn-glycerol 3-phosphate + Octadecanoyl-ACP (n-C18:0ACP) -> Acyl carrier protein + 1,2-dioctadecanoyl-sn-glycerol 3-phosphate | cytosol | 2.3.1.51 | WP_032114531.1 | -
CDP-diacylglycerol synthetase (n-C18:0) | CTP + H+ + 1,2-dioctadecanoyl-sn-glycerol 3-phosphate -> CDP-1,2-dioctadecanoylglycerol + Diphosphate | cytosol | 2.7.7.41 | WP_081932902.1 | -
CDP-Diacylglycerol pyrophostatase (n-C18:0) | CDP-1,2-dioctadecanoylglycerol + H2O -> CMP + 2 H+ + 1,2-dioctadecanoyl-sn-glycerol 3-phosphate | cytosol | 3.6.1.26 | WP_081932871.1 | -
Phosphatidate phosphatase (n-C18:0) | H2O + 1,2-dioctadecanoyl-sn-glycerol 3-phosphate -> 1,2-Diacyl-sn-glycerol (dioctadecanoyl, n-C18:0) + Phosphate | cytosol | - | - | -
Diacylglycerol kinase (n-C18:0) | 1,2-Diacyl-sn-glycerol (dioctadecanoyl, n-C18:0) + ATP -> ADP + H+ + 1,2-dioctadecanoyl-sn-glycerol 3-phosphate | cytosol | - | WP_032116447.1 | -
Phosphatidylglycerol synthase (n-C18:0) | CDP-1,2-dioctadecanoylglycerol + Glycerol 3-phosphate -> CMP + H+ + Phosphatidylglycerophosphate (dioctadecanoyl, n-C18:0) | cytosol | 2.7.8.5 | WP_032114853.1 | -
Phosphatidylglycerol phosphate phosphatase (n-C18:0) | H2O + Phosphatidylglycerophosphate (dioctadecanoyl, n-C18:0) -> Phosphatidylglycerol (dioctadecanoyl, n-C18:0) + Phosphate | cytosol | 3.1.3.27 | WP_032115110.1 | -
Phosphatidylserine syntase (n-C18:0) | CDP-1,2-dioctadecanoylglycerol + L-Serine -> CMP + H+ + Phosphatidylserine (dioctadecanoyl, n-C18:0) | cytosol | 2.7.8.8 | WP_032116203.1 | -
Phosphatidylserine decarboxylase (n-C18:0) | H+ + Phosphatidylserine (dioctadecanoyl, n-C18:0) -> CO2 + Phosphatidylethanolamine (dioctadecanoyl, n-C18:0) | cytosol | 4.1.1.65 | WP_072012844.1 | -
Acylphosphatase (C18:0) | H2O + Octadecanoyl-phosphate (n-C18:0) -> 2 H+ + Octadecanoate (n-C18:0) + Phosphate | cytosol | - | WP_032116695.1 | -
Acyl-(acyl carrier protein):phosphate acyltransferase (C18:1) | H+ + Cis-octadec-11-enoyl-[acyl-carrier protein] (n-C18:1) + Phosphate -> Acyl carrier protein + Octadecanoyl-phosphate (n-C18:1) | cytosol | - | - | -
Acyl-phosphate:glycerol-3-phosphate acyltransferase (C18:1) | Glycerol 3-phosphate + Octadecanoyl-phosphate (n-C18:1) -> 1-octadec-11-enoyl-sn-glycerol 3-phosphate + H+ + Phosphate | cytosol | - | WP_032114515.1 | -
1-octadec-7-enoyl-sn-glycerol 3-phosphate O-acyltransferase (n-C18:1) | 1-octadec-11-enoyl-sn-glycerol 3-phosphate + Cis-octadec-11-enoyl-[acyl-carrier protein] (n-C18:1) -> Acyl carrier protein + 1,2-dioctadec-11-enoyl-sn-glycerol 3-phosphate | cytosol | 2.3.1.51 | WP_032114531.1 | -
CDP-diacylglycerol synthetase (n-C18:1) | CTP + H+ + 1,2-dioctadec-11-enoyl-sn-glycerol 3-phosphate -> CDP-1,2-dioctadec-11-enoylglycerol + Diphosphate | cytosol | 2.7.7.41 | WP_081932902.1 | -
CDP-Diacylglycerol pyrophostatase (n-C18:1) | CDP-1,2-dioctadec-11-enoylglycerol + H2O -> CMP + 2 H+ + 1,2-dioctadec-11-enoyl-sn-glycerol 3-phosphate | cytosol | 3.6.1.26 | WP_081932871.1 | -
Phosphatidylglycerol synthase (n-C18:1) | CDP-1,2-dioctadec-11-enoylglycerol + Glycerol 3-phosphate -> CMP + H+ + Phosphatidylglycerophosphate (dioctadec-11-enoyl, n-C18:1) | cytosol | 2.7.8.5 | WP_032114853.1 | -
Phosphatidylglycerol phosphate phosphatase (n-C18:1) | H2O + Phosphatidylglycerophosphate (dioctadec-11-enoyl, n-C18:1) -> Phosphatidylglycerol (dioctadec-11-enoyl, n-C18:1) + Phosphate | cytosol | 3.1.3.27 | WP_032115110.1 | -
Phosphatidylserine syntase (n-C18:1) | CDP-1,2-dioctadec-11-enoylglycerol + L-Serine -> CMP + H+ + Phosphatidylserine (dioctadec-11-enoyl, n-C18:1) | cytosol | 2.7.8.8 | WP_032116203.1 | -
Phosphatidylserine decarboxylase (n-C18:1) | H+ + Phosphatidylserine (dioctadec-11-enoyl, n-C18:1) -> CO2 + Phosphatidylethanolamine (dioctadec-11-enoyl, n-C18:1) | cytosol | 4.1.1.65 | WP_072012844.1 | -
Acylphosphatase (C18:1) | H2O + Octadecanoyl-phosphate (n-C18:1) -> 2 H+ + Octadecenoate (n-C18:1) + Phosphate | cytosol | - | WP_032116695.1 | -
Diacylglycerol kinase (n-C16:0) | 1,2-Diacyl-sn-glycerol (dihexadecanoyl, n-C16:0) + ATP -> ADP + H+ + 1,2-dihexadecanoyl-sn-glycerol 3-phosphate | cytosol | 2.7.1.107 | WP_032116447.1 | -
Diacylglycerol kinase (n-C16:1) | 1,2-Diacyl-sn-glycerol (dihexadec-9-enoyl, n-C16:1) + ATP -> ADP + H+ + 1,2-dihexadec-9-enoyl-sn-glycerol 3-phosphate | cytosol | - | WP_032116447.1 | -
Glycerol-3-phosphate dehydrogenase (NADP) | Dihydroxyacetone phosphate + H+ + Nicotinamide adenine dinucleotide phosphate - reduced -> Glycerol 3-phosphate + Nicotinamide adenine dinucleotide phosphate | cytosol | 1.1.1.94 | WP_032115784.1 | -
Glycerol-3-phosphate acyltransferase (C12:0) | Dodecanoyl-ACP (n-C12:0ACP) + Glycerol 3-phosphate -> 1-dodecanoyl-sn-glycerol 3-phosphate + Acyl carrier protein | cytosol | 2.3.1.15 | WP_032116448.1 or (WP_032114618.1 and WP_032116448.1) | -
Glycerol-3-phosphate acyltransferase (C14:0) | Glycerol 3-phosphate + Myristoyl-ACP (n-C14:0ACP) -> 1-tetradecanoyl-sn-glycerol 3-phosphate + Acyl carrier protein | cytosol | 2.3.1.15 | WP_032116448.1 or (WP_032114618.1 and WP_032116448.1) | -
Glycerol-3-phosphate acyltransferase (C14:1) | Glycerol 3-phosphate + Cis-tetradec-7-enoyl-[acyl-carrier protein] (n-C14:1) -> 1-tetradec-7-enoyl-sn-glycerol 3-phosphate + Acyl carrier protein | cytosol | 2.3.1.15 | WP_032116448.1 or (WP_032114618.1 and WP_032116448.1) | -
Glycerol-3-phosphate acyltransferase (C16:0) | Glycerol 3-phosphate + Palmitoyl-ACP (n-C16:0ACP) -> 1-hexadecanoyl-sn-glycerol 3-phosphate + Acyl carrier protein | cytosol | 2.3.1.15 | WP_032116448.1 or (WP_032114618.1 and WP_032116448.1) | -
Glycerol-3-phosphate acyltransferase (C16:1) | Glycerol 3-phosphate + Cis-hexadec-9-enoyl-[acyl-carrier protein] (n-C16:1) -> 1-hexadec-9-enoyl-sn-glycerol 3-phosphate + Acyl carrier protein | cytosol | 2.3.1.15 | WP_032116448.1 or (WP_032114618.1 and WP_032116448.1) | -
Glycerol-3-phosphate acyltransferase (C18:0) | Glycerol 3-phosphate + Octadecanoyl-ACP (n-C18:0ACP) -> 1-octadecanoyl-sn-glycerol 3-phosphate + Acyl carrier protein | cytosol | 2.3.1.15 | WP_032116448.1 or (WP_032114618.1 and WP_032116448.1) | -
Glycerol-3-phosphate acyltransferase (C18:1) | Glycerol 3-phosphate + Cis-octadec-11-enoyl-[acyl-carrier protein] (n-C18:1) -> 1-octadec-11-enoyl-sn-glycerol 3-phosphate + Acyl carrier protein | cytosol | 2.3.1.15 | WP_032116448.1 or (WP_032114618.1 and WP_032116448.1) | -
Glycerophosphodiester phosphodiesterase (Glycerophosphocholine) | Sn-Glycero-3-phosphocholine + H2O -> Choline + Glycerol 3-phosphate + H+ | cytosol | 3.1.4.46 | WP_032115628.1 | -
Glycerophosphodiester phosphodiesterase (Glycerophosphocholine) | Sn-Glycero-3-phosphocholine + H2O -> Choline + Glycerol 3-phosphate + H+ | periplasm | 3.1.4.46 | WP_032115628.1 | -
Glycerophosphodiester phosphodiesterase (Glycerophosphoethanolamine) | Sn-Glycero-3-phosphoethanolamine + H2O -> Ethanolamine + Glycerol 3-phosphate + H+ | periplasm | 3.1.4.46 | WP_032115628.1 | -
Glycerophosphodiester phosphodiesterase (Glycerophosphoserine) | Glycerophosphoserine + H2O -> Glycerol 3-phosphate + H+ + L-Serine | cytosol | 3.1.4.46 | WP_032115628.1 | -
Glycerophosphodiester phosphodiesterase (Glycerophosphoserine) | Glycerophosphoserine + H2O -> Glycerol 3-phosphate + H+ + L-Serine | periplasm | 3.1.4.46 | WP_032115628.1 | -
Glycerophosphodiester phosphodiesterase (Glycerophosphoglycerol) | Glycerophosphoglycerol + H2O -> Glycerol + Glycerol 3-phosphate + H+ | periplasm | 3.1.4.46 | WP_032115628.1 | -
Cardiolipin synthase (periplasmic, n-C12:0) | 2 Phosphatidylglycerol (didodecanoyl, n-C12:0) <-> Cardiolipin (tetradodecanoyl, n-C12:0) + Glycerol | periplasm | - | WP_032114984.1 | -
Cardiolipin hydrolase (periplasm, n-C12:0) | Cardiolipin (tetradodecanoyl, n-C12:0) + H2O -> H+ + 1,2-didodecanoyl-sn-glycerol 3-phosphate + Phosphatidylglycerol (didodecanoyl, n-C12:0) | periplasm | - | - | -
Phospholipase A1 (phosphatidate, n-C12:0) (periplasm) | H2O + 1,2-didodecanoyl-sn-glycerol 3-phosphate -> 2-dodecanoyl-sn-glycerol 3-phosphate + Dodecanoate (n-C12:0) | periplasm | 3.1.1.32 | - | -
Phospholipase A1 (phosphatidylglycerol, n-C12:0) (periplasm) | H2O + Phosphatidylglycerol (didodecanoyl, n-C12:0) -> 2-Acyl-sn-glycero-3-phosphoglycerol (n-C12:0) + Dodecanoate (n-C12:0) + H+ | periplasm | - | - | -
Cardiolipin synthase (periplasmic, n-C14:0) | 2 Phosphatidylglycerol (ditetradecanoyl, n-C14:0) <-> Cardiolipin (tetratetradecanoyl, n-C14:0) + Glycerol | periplasm | - | WP_032114984.1 | -
Cardiolipin hydrolase (periplasm, n-C14:0) | Cardiolipin (tetratetradecanoyl, n-C14:0) + H2O -> H+ + 1,2-ditetradecanoyl-sn-glycerol 3-phosphate + Phosphatidylglycerol (ditetradecanoyl, n-C14:0) | periplasm | - | - | -
Phospholipase A1 (phosphatidate, n-C14:0) (periplasm) | H2O + 1,2-ditetradecanoyl-sn-glycerol 3-phosphate -> 2-tetradecanoyl-sn-glycerol 3-phosphate + Tetradecanoate (n-C14:0) | periplasm | 3.1.1.32 | - | -
Phospholipase A1 (phosphatidylglycerol, n-C14:0) (periplasm) | H2O + Phosphatidylglycerol (ditetradecanoyl, n-C14:0) -> 2-Acyl-sn-glycero-3-phosphoglycerol (n-C14:0) + H+ + Tetradecanoate (n-C14:0) | periplasm | - | - | -
Cardiolipin synthase (periplasmic, n-C14:1) | 2 Phosphatidylglycerol (ditetradec-7-enoyl, n-C14:1) <-> Cardiolipin (tetratetradec-7-enoyl, n-C14:1) + Glycerol | periplasm | - | WP_032114984.1 | -
Cardiolipin hydrolase (periplasm, n-C14:1) | Cardiolipin (tetratetradec-7-enoyl, n-C14:1) + H2O -> H+ + 1,2-ditetradec-7-enoyl-sn-glycerol 3-phosphate + Phosphatidylglycerol (ditetradec-7-enoyl, n-C14:1) | periplasm | - | - | -
Phospholipase A1 (phosphatidate, n-C14:1) (periplasm) | H2O + 1,2-ditetradec-7-enoyl-sn-glycerol 3-phosphate -> 2-tetradec-7-enoyl-sn-glycerol 3-phosphate + Tetradecenoate (n-C14:1) | periplasm | 3.1.1.32 | - | -
Phospholipase A1 (phosphatidylglycerol, n-C14:1) (periplasm) | H2O + Phosphatidylglycerol (ditetradec-7-enoyl, n-C14:1) -> 2-Acyl-sn-glycero-3-phosphoglycerol (n-C14:1) + H+ + Tetradecenoate (n-C14:1) | periplasm | - | - | -
Cardiolipin synthase (periplasmic, n-C16:0) | 2 Phosphatidylglycerol (dihexadecanoyl, n-C16:0) <-> Cardiolipin (tetrahexadecanoyl, n-C16:0) + Glycerol | periplasm | - | WP_032114984.1 | -
Cardiolipin hydrolase (periplasm, n-C16:0) | Cardiolipin (tetrahexadecanoyl, n-C16:0) + H2O -> H+ + 1,2-dihexadecanoyl-sn-glycerol 3-phosphate + Phosphatidylglycerol (dihexadecanoyl, n-C16:0) | periplasm | - | - | -
Phospholipase A1 (phosphatidate, n-C16:0) (periplasm) | H2O + 1,2-dihexadecanoyl-sn-glycerol 3-phosphate -> 2-hexadecanoyl-sn-glycerol 3-phosphate + Hexadecanoate (n-C16:0) | periplasm | 3.1.1.32 | - | -
Phospholipase A1 (phosphatidylglycerol, n-C16:0) (periplasm) | H2O + Phosphatidylglycerol (dihexadecanoyl, n-C16:0) -> 2-Acyl-sn-glycero-3-phosphoglycerol (n-C16:0) + H+ + Hexadecanoate (n-C16:0) | periplasm | - | - | -
Cardiolipin synthase (periplasmic, n-C16:1) | 2 Phosphatidylglycerol (dihexadec-9-enoyl, n-C16:1) <-> Cardiolipin (tetrahexadec-9-enoyl, n-C16:1) + Glycerol | periplasm | - | WP_032114984.1 | -
Cardiolipin hydrolase (periplasm, n-C16:1) | Cardiolipin (tetrahexadec-9-enoyl, n-C16:1) + H2O -> H+ + 1,2-dihexadec-9-enoyl-sn-glycerol 3-phosphate + Phosphatidylglycerol (dihexadec-9-enoyl, n-C16:1) | periplasm | - | - | -
Phospholipase A1 (phosphatidate, n-C16:1) (periplasm) | H2O + 1,2-dihexadec-9-enoyl-sn-glycerol 3-phosphate -> 2-hexadec-9-enoyl-sn-glycerol 3-phosphate + Hexadecenoate (n-C16:1) | periplasm | - | - | -
Phospholipase A1 (phosphatidylglycerol, n-C16:1) (periplasm) | H2O + Phosphatidylglycerol (dihexadec-9-enoyl, n-C16:1) -> 2-Acyl-sn-glycero-3-phosphoglycerol (n-C16:1) + H+ + Hexadecenoate (n-C16:1) | periplasm | - | - | -
Cardiolipin synthase (periplasmic, n-C18:0) | 2 Phosphatidylglycerol (dioctadecanoyl, n-C18:0) <-> Cardiolipin (tetraoctadecanoyl, n-C18:0) + Glycerol | periplasm | - | WP_032114984.1 | -
Cardiolipin hydrolase (periplasm, n-C18:0) | Cardiolipin (tetraoctadecanoyl, n-C18:0) + H2O -> H+ + 1,2-dioctadecanoyl-sn-glycerol 3-phosphate + Phosphatidylglycerol (dioctadecanoyl, n-C18:0) | periplasm | - | - | -
Phospholipase A1 (phosphatidate, n-C18:0) (periplasm) | H2O + 1,2-dioctadecanoyl-sn-glycerol 3-phosphate -> 2-octadecanoyl-sn-glycerol 3-phosphate + Octadecanoate (n-C18:0) | periplasm | 3.1.1.32 | - | -
Phospholipase A1 (phosphatidylglycerol, n-C18:0) (periplasm) | H2O + Phosphatidylglycerol (dioctadecanoyl, n-C18:0) -> 2-Acyl-sn-glycero-3-phosphoglycerol (n-C18:0) + H+ + Octadecanoate (n-C18:0) | periplasm | - | - | -
Cardiolipin synthase (periplasmic, n-C18:1) | 2 Phosphatidylglycerol (dioctadec-11-enoyl, n-C18:1) <-> Cardiolipin (tetraoctadec-11-enoyl, n-C18:1) + Glycerol | periplasm | - | WP_032114984.1 | -
Cardiolipin hydrolase (periplasm, n-C18:1) | Cardiolipin (tetraoctadec-11-enoyl, n-C18:1) + H2O -> H+ + 1,2-dioctadec-11-enoyl-sn-glycerol 3-phosphate + Phosphatidylglycerol (dioctadec-11-enoyl, n-C18:1) | periplasm | - | - | -
Phospholipase A1 (phosphatidate, n-C18:1) (periplasm) | H2O + 1,2-dioctadec-11-enoyl-sn-glycerol 3-phosphate -> 2-octadec-11-enoyl-sn-glycerol 3-phosphate + Octadecenoate (n-C18:1) | periplasm | - | - | -
Phospholipase A1 (phosphatidylglycerol, n-C18:1) (periplasm) | H2O + Phosphatidylglycerol (dioctadec-11-enoyl, n-C18:1) -> 2-Acyl-sn-glycero-3-phosphoglycerol (n-C18:1) + H+ + Octadecenoate (n-C18:1) | periplasm | - | - | -
Glycerophosphodiester phosphodiesterase (Glycerophosphoinositol) | Sn-Glycero-3-phospho-1-inositol + H2O -> Glycerol 3-phosphate + H+ + Myo-Inositol | cytosol | 3.1.4.44 | WP_032115628.1 | -
Glycerophosphodiester phosphodiesterase (Glycerophosphoinositol) | Sn-Glycero-3-phospho-1-inositol + H2O -> Glycerol 3-phosphate + H+ + Myo-Inositol | periplasm | 3.1.4.44 | WP_032115628.1 | -
Lysophospholipase L2 (2-acylglycerophosphotidate, n-C12:0) | 2-dodecanoyl-sn-glycerol 3-phosphate + H2O -> Dodecanoate (n-C12:0) + Glycerol 3-phosphate + 2 H+ | cytosol | 3.1.1.5 | WP_032114349.1 | -
Lysophospholipase L2 (2-acylglycerophosphotidate, n-C14:0) | 2-tetradecanoyl-sn-glycerol 3-phosphate + H2O -> Glycerol 3-phosphate + 2 H+ + Tetradecanoate (n-C14:0) | cytosol | 3.1.1.5 | WP_032114349.1 | -
Lysophospholipase L2 (2-acylglycerophosphotidate, n-C14:1) | 2-tetradec-7-enoyl-sn-glycerol 3-phosphate + H2O -> Glycerol 3-phosphate + 2 H+ + Tetradecenoate (n-C14:1) | cytosol | 3.1.1.5 | WP_032114349.1 | -
Lysophospholipase L2 (2-acylglycerophosphotidate, n-C16:0) | 2-hexadecanoyl-sn-glycerol 3-phosphate + H2O -> Glycerol 3-phosphate + 2 H+ + Hexadecanoate (n-C16:0) | cytosol | 3.1.1.5 | WP_032114349.1 | -
Lysophospholipase L2 (2-acylglycerophosphotidate, n-C16:1) | 2-hexadec-9-enoyl-sn-glycerol 3-phosphate + H2O -> Glycerol 3-phosphate + 2 H+ + Hexadecenoate (n-C16:1) | cytosol | - | WP_032114349.1 | -
Lysophospholipase L2 (2-acylglycerophosphotidate, n-C18:0) | 2-octadecanoyl-sn-glycerol 3-phosphate + H2O -> Glycerol 3-phosphate + 2 H+ + Octadecanoate (n-C18:0) | cytosol | 3.1.1.5 | WP_032114349.1 | -
Lysophospholipase L2 (2-acylglycerophosphotidate, n-C18:1) | 2-octadec-11-enoyl-sn-glycerol 3-phosphate + H2O -> Glycerol 3-phosphate + 2 H+ + Octadecenoate (n-C18:1) | cytosol | - | WP_032114349.1 | -
Lysophospholipase L2 (2-acylglycerophosphoethanolamine, n-C12:0) | 2-Acyl-sn-glycero-3-phosphoethanolamine (n-C12:0) + H2O -> Dodecanoate (n-C12:0) + Sn-Glycero-3-phosphoethanolamine + H+ | cytosol | - | WP_032114349.1 | -
Glycerophosphodiester phosphodiesterase (Glycerophosphoethanolamine) | Sn-Glycero-3-phosphoethanolamine + H2O -> Ethanolamine + Glycerol 3-phosphate + H+ | cytosol | 3.1.4.46 | WP_032115628.1 | -
Lysophospholipase L2 (2-acylglycerophosphoethanolamine, n-C14:0) | 2-Acyl-sn-glycero-3-phosphoethanolamine (n-C14:0) + H2O -> Sn-Glycero-3-phosphoethanolamine + H+ + Tetradecanoate (n-C14:0) | cytosol | - | WP_032114349.1 | -
Lysophospholipase L2 (2-acylglycerophosphoethanolamine, n-C14:1) | 2-Acyl-sn-glycero-3-phosphoethanolamine (n-C14:1) + H2O -> Sn-Glycero-3-phosphoethanolamine + H+ + Tetradecenoate (n-C14:1) | cytosol | - | WP_032114349.1 | -
Lysophospholipase L2 (2-acylglycerophosphoethanolamine, n-C16:0) | 2-Acyl-sn-glycero-3-phosphoethanolamine (n-C16:0) + H2O -> Sn-Glycero-3-phosphoethanolamine + H+ + Hexadecanoate (n-C16:0) | cytosol | 3.1.1.5 | WP_032114349.1 | -
Lysophospholipase L2 (2-acylglycerophosphoethanolamine, n-C16:1) | 2-Acyl-sn-glycero-3-phosphoethanolamine (n-C16:1) + H2O -> Sn-Glycero-3-phosphoethanolamine + H+ + Hexadecenoate (n-C16:1) | cytosol | - | WP_032114349.1 | -
Lysophospholipase L2 (2-acylglycerophosphoethanolamine, n-C18:0) | 2-Acyl-sn-glycero-3-phosphoethanolamine (n-C18:0) + H2O -> Sn-Glycero-3-phosphoethanolamine + H+ + Octadecanoate (n-C18:0) | cytosol | 3.1.1.5 | WP_032114349.1 | -
Lysophospholipase L2 (2-acylglycerophosphoethanolamine, n-C18:1) | 2-Acyl-sn-glycero-3-phosphoethanolamine (n-C18:1) + H2O -> Sn-Glycero-3-phosphoethanolamine + H+ + Octadecenoate (n-C18:1) | cytosol | - | WP_032114349.1 | -
Lysophospholipase L2 (2-acylglycerophosphoglycerol, n-C12:0) | 2-Acyl-sn-glycero-3-phosphoglycerol (n-C12:0) + H2O -> Dodecanoate (n-C12:0) + Glycerophosphoglycerol + H+ | cytosol | - | WP_032114349.1 | -
Glycerophosphodiester phosphodiesterase (Glycerophosphoglycerol) | Glycerophosphoglycerol + H2O -> Glycerol + Glycerol 3-phosphate + H+ | cytosol | 3.1.4.46 | WP_032115628.1 | -
Lysophospholipase L2 (2-acylglycerophosphoglycerol, n-C14:0) | 2-Acyl-sn-glycero-3-phosphoglycerol (n-C14:0) + H2O -> Glycerophosphoglycerol + H+ + Tetradecanoate (n-C14:0) | cytosol | - | WP_032114349.1 | -
Lysophospholipase L2 (2-acylglycerophosphoglycerol, n-C14:1) | 2-Acyl-sn-glycero-3-phosphoglycerol (n-C14:1) + H2O -> Glycerophosphoglycerol + H+ + Tetradecenoate (n-C14:1) | cytosol | - | WP_032114349.1 | -
Lysophospholipase L2 (2-acylglycerophosphoglycerol, n-C16:0) | 2-Acyl-sn-glycero-3-phosphoglycerol (n-C16:0) + H2O -> Glycerophosphoglycerol + H+ + Hexadecanoate (n-C16:0) | cytosol | - | WP_032114349.1 | -
Lysophospholipase L2 (2-acylglycerophosphoglycerol, n-C16:1) | 2-Acyl-sn-glycero-3-phosphoglycerol (n-C16:1) + H2O -> Glycerophosphoglycerol + H+ + Hexadecenoate (n-C16:1) | cytosol | - | WP_032114349.1 | -
Lysophospholipase L2 (2-acylglycerophosphoglycerol, n-C18:0) | 2-Acyl-sn-glycero-3-phosphoglycerol (n-C18:0) + H2O -> Glycerophosphoglycerol + H+ + Octadecanoate (n-C18:0) | cytosol | - | WP_032114349.1 | -
Lysophospholipase L2 (2-acylglycerophosphoglycerol, n-C18:1) | 2-Acyl-sn-glycero-3-phosphoglycerol (n-C18:1) + H2O -> Glycerophosphoglycerol + H+ + Octadecenoate (n-C18:1) | cytosol | - | WP_032114349.1 | -
Phosphatidylglycerol phosphate phosphatase (periplasm, n-C14:0) | H2O + Phosphatidylglycerophosphate (didodecanoyl, n-C12:0) -> Phosphatidylglycerol (didodecanoyl, n-C12:0) + Phosphate | periplasm | 3.1.3.27 | WP_032115110.1 | -
Phosphatidylglycerol phosphate phosphatase (periplasm, n-C14:0) | H2O + Phosphatidylglycerophosphate (ditetradecanoyl, n-C14:0) -> Phosphatidylglycerol (ditetradecanoyl, n-C14:0) + Phosphate | periplasm | - | WP_032115110.1 | -
Phosphatidylglycerol phosphate phosphatase (periplasm, n-C14:1) | H2O + Phosphatidylglycerophosphate (ditetradec-7-enoyl, n-C14:1) -> Phosphatidylglycerol (ditetradec-7-enoyl, n-C14:1) + Phosphate | periplasm | - | WP_032115110.1 | -
Phosphatidylglycerol phosphate phosphatase (periplasm, n-C16:0) | H2O + Phosphatidylglycerophosphate (dihexadecanoyl, n-C16:0) -> Phosphatidylglycerol (dihexadecanoyl, n-C16:0) + Phosphate | periplasm | 3.1.3.27 | WP_032115110.1 | -
Phosphatidylglycerol phosphate phosphatase (periplasm, n-C16:1) | H2O + Phosphatidylglycerophosphate (dihexadec-9-enoyl, n-C16:1) -> Phosphatidylglycerol (dihexadec-9-enoyl, n-C16:1) + Phosphate | periplasm | 3.1.3.27 | WP_032115110.1 | -
Phosphatidylglycerol phosphate phosphatase (periplasm, n-C18:0) | H2O + Phosphatidylglycerophosphate (dioctadecanoyl, n-C18:0) -> Phosphatidylglycerol (dioctadecanoyl, n-C18:0) + Phosphate | periplasm | 3.1.3.27 | WP_032115110.1 | -
Phosphatidylglycerol phosphate phosphatase (periplasm, n-C18:1) | H2O + Phosphatidylglycerophosphate (dioctadec-11-enoyl, n-C18:1) -> Phosphatidylglycerol (dioctadec-11-enoyl, n-C18:1) + Phosphate | periplasm | 3.1.3.27 | WP_032115110.1 | -
Phospholipase A1 (phosphatidylethanolamine, n-C12:0) (periplasm) | H2O + Phosphatidylethanolamine (didodecanoyl, n-C12:0) -> 2-Acyl-sn-glycero-3-phosphoethanolamine (n-C12:0) + Dodecanoate (n-C12:0) + H+ | periplasm | - | - | -
Phospholipase A1 (phosphatidylethanolamine, n-C14:0) (periplasm) | H2O + Phosphatidylethanolamine (ditetradecanoyl, n-C14:0) -> 2-Acyl-sn-glycero-3-phosphoethanolamine (n-C14:0) + H+ + Tetradecanoate (n-C14:0) | periplasm | - | - | -
Phospholipase A1 (phosphatidylethanolamine, n-C14:1) (periplasm) | H2O + Phosphatidylethanolamine (ditetradec-7-enoyl, n-C14:1) -> 2-Acyl-sn-glycero-3-phosphoethanolamine (n-C14:1) + H+ + Tetradecenoate (n-C14:1) | periplasm | - | - | -
Phospholipase A1 (phosphatidylethanolamine, n-C16:0) (periplasm) | H2O + Phosphatidylethanolamine (dihexadecanoyl, n-C16:0) -> 2-Acyl-sn-glycero-3-phosphoethanolamine (n-C16:0) + H+ + Hexadecanoate (n-C16:0) | periplasm | 3.1.1.32 | - | -
Phospholipase A1 (phosphatidylethanolamine, n-C16:1) (periplasm) | H2O + Phosphatidylethanolamine (dihexadec-9enoyl, n-C16:1) -> 2-Acyl-sn-glycero-3-phosphoethanolamine (n-C16:1) + H+ + Hexadecenoate (n-C16:1) | periplasm | - | - | -
Phospholipase A1 (phosphatidylethanolamine, n-C18:0) (periplasm) | H2O + Phosphatidylethanolamine (dioctadecanoyl, n-C18:0) -> 2-Acyl-sn-glycero-3-phosphoethanolamine (n-C18:0) + H+ + Octadecanoate (n-C18:0) | periplasm | 3.1.1.32 | - | -
Phospholipase A1 (phosphatidylethanolamine, n-C18:1) (periplasm) | H2O + Phosphatidylethanolamine (dioctadec-11-enoyl, n-C18:1) -> 2-Acyl-sn-glycero-3-phosphoethanolamine (n-C18:1) + H+ + Octadecenoate (n-C18:1) | periplasm | - | - | -

Subsystem: Glycerophospholipid metabolism